A KEGG organism pathway
Organism: Halalkalibacter krulwichiae (Prokaryotes > Bacteria > Bacilli > Halalkalibacter)
Genes are placed on KEGG's reference pathway by orthology. The organism may not use every step.

## Reaction sequence 1
Step 1: beta-D-Glucose 6-phosphate => D-Glucono-1,5-lactone 6-phosphate. beta-D-Glucose 6-phosphate + NADP+ <=> D-Glucono-1,5-lactone 6-phosphate + NADPH + H+ (R02736, EC 1.1.1.363, 1.1.1.49). Catalysed by glucose-6-phosphate 1-dehydrogenase: zwf_1 (BkAM31D_07275), zwf_2 (BkAM31D_13040), zwf_3 (BkAM31D_16310). Alternatively: beta-D-Glucose 6-phosphate + NAD+ <=> D-Glucono-1,5-lactone 6-phosphate + NADH + H+ (R10907, EC 1.1.1.363). Catalysed by glucose-6-phosphate 1-dehydrogenase: zwf_1, zwf_2, zwf_3.
Step 2: D-Glucono-1,5-lactone 6-phosphate => 6-Phospho-D-gluconate. D-Glucono-1,5-lactone 6-phosphate + H2O <=> 6-Phospho-D-gluconate (R02035, EC 3.1.1.31). Catalysed by 6-phosphogluconolactonase: pgl_3 (BkAM31D_19330).
Step 3: 6-Phospho-D-gluconate => D-Ribulose 5-phosphate. 6-Phospho-D-gluconate + NADP+ <=> D-Ribulose 5-phosphate + CO2 + NADPH + H+ (R01528, EC 1.1.1.44). Catalysed by 6-phosphogluconate dehydrogenase: gntZ_1 (BkAM31D_07280), gndA_1 (BkAM31D_12365), gntZ_2 (BkAM31D_16305), gntZ_3 (BkAM31D_25280). Alternatively: 6-Phospho-D-gluconate + NAD+ <=> D-Ribulose 5-phosphate + CO2 + NADH + H+ (R10221, EC 1.1.1.343). Catalysed by 6-phosphogluconate dehydrogenase: gntZ_1, gndA_1, gntZ_2, gntZ_3.
Step 4: D-Ribulose 5-phosphate <=> D-Xylulose 5-phosphate (R01529, EC 5.1.3.1). Catalysed by ribulose-phosphate 3-epimerase: rpe (BkAM31D_14995).
Step 5: From the product of step 3: D-Ribulose 5-phosphate <=> D-Ribose 5-phosphate. D-Ribose 5-phosphate <=> D-Ribulose 5-phosphate (R01056, EC 5.3.1.6). Catalysed by ribose 5-phosphate isomerase B: ywlF_1 (BkAM31D_22935), ywlF_2 (BkAM31D_24445).
Step 6: D-Ribose 5-phosphate + D-Xylulose 5-phosphate <=> Sedoheptulose 7-phosphate + D-Glyceraldehyde 3-phosphate. Sedoheptulose 7-phosphate + D-Glyceraldehyde 3-phosphate <=> D-Ribose 5-phosphate + D-Xylulose 5-phosphate (R01641, EC 2.2.1.1). Catalysed by transketolase: tkt_1 (BkAM31D_14230), tkt_2 (BkAM31D_16095), tkt_3 (BkAM31D_22915).
Step 7: Sedoheptulose 7-phosphate + D-Glyceraldehyde 3-phosphate <=> D-Erythrose 4-phosphate + D-Fructose 6-phosphate (R08575, EC 2.2.1.2). Catalysed by transaldolase: tal (BkAM31D_24610).
Step 8: D-Erythrose 4-phosphate + D-Xylulose 5-phosphate <=> D-Fructose 6-phosphate + D-Glyceraldehyde 3-phosphate. D-Fructose 6-phosphate + D-Glyceraldehyde 3-phosphate <=> D-Erythrose 4-phosphate + D-Xylulose 5-phosphate (R01067, EC 2.2.1.1). Catalysed by transketolase: tkt_1, tkt_2, tkt_3.
Step 9: D-Fructose 6-phosphate <=> alpha-D-Glucose 6-phosphate. alpha-D-Glucose 6-phosphate <=> D-Fructose 6-phosphate (R13199, EC 5.3.1.9). Catalysed by glucose-6-phosphate isomerase: pgiB (BkAM31D_07290), pgi (BkAM31D_19690).
Step 10: alpha-D-Glucose 6-phosphate <=> beta-D-Glucose 6-phosphate (R02739, EC 5.3.1.9). Catalysed by glucose-6-phosphate isomerase: pgiB, pgi.

## Reaction sequence 2
Step 1: alpha-D-Glucose => alpha-D-Glucose 6-phosphate. ATP + alpha-D-Glucose <=> ADP + alpha-D-Glucose 6-phosphate (R01786, EC 2.7.1.2). Catalysed by glucokinase: glcK (BkAM31D_05750).
Step 2: alpha-D-Glucose 6-phosphate <=> D-Fructose 6-phosphate. Reaction R13199 (pgiB, pgi), as in step 9 of reaction sequence 1.
Step 3: D-Fructose 6-phosphate => D-Fructose 1,6-bisphosphate. ATP + D-Fructose 6-phosphate <=> ADP + D-Fructose 1,6-bisphosphate (R00756, EC 2.7.1.11). Catalysed by 6-phosphofructokinase 1: pfkA_1 (BkAM31D_11810), pfkA_2 (BkAM31D_16100), pfkA_3 (BkAM31D_18680).
Step 4: D-Fructose 1,6-bisphosphate <=> Glycerone phosphate + D-Glyceraldehyde 3-phosphate (R01068, EC 4.1.2.13). Catalysed by fructose-bisphosphate aldolase, class II: fbaA_2 (BkAM31D_16090), fbaA_3 (BkAM31D_24615).
Step 5: Glycerone phosphate <=> D-Glyceraldehyde 3-phosphate. D-Glyceraldehyde 3-phosphate <=> Glycerone phosphate (R01015, EC 5.3.1.1). Catalysed by triosephosphate isomerase (TIM): tpiA (BkAM31D_20500).
Step 6: D-Glyceraldehyde 3-phosphate <=> 3-Phospho-D-glyceroyl phosphate. D-Glyceraldehyde 3-phosphate + Orthophosphate + NAD+ <=> 3-Phospho-D-glyceroyl phosphate + NADH + H+ (R01061, EC 1.2.1.12, 1.2.1.59). Catalysed by glyceraldehyde 3-phosphate dehydrogenase (phosphorylating): gapA (BkAM31D_20510); glyceraldehyde-3-phosphate dehydrogenase (NAD(P)+) (phosphorylating): gapB (BkAM31D_18600). Alternatively: D-Glyceraldehyde 3-phosphate + Orthophosphate + NADP+ <=> 3-Phospho-D-glyceroyl phosphate + NADPH + H+ (R01063, EC 1.2.1.59). Catalysed by glyceraldehyde-3-phosphate dehydrogenase (NAD(P)+) (phosphorylating): gapB.
Step 7: 3-Phospho-D-glyceroyl phosphate <=> 3-Phospho-D-glycerate. ATP + 3-Phospho-D-glycerate <=> ADP + 3-Phospho-D-glyceroyl phosphate (R01512, EC 2.7.2.3). Catalysed by phosphoglycerate kinase: pgk (BkAM31D_20505).
Step 8: 3-Phospho-D-glycerate <=> 2-Phospho-D-glycerate. 2-Phospho-D-glycerate <=> 3-Phospho-D-glycerate (R01518, EC 5.4.2.12). Catalysed by 2,3-bisphosphoglycerate-independent phosphoglycerate mutase: gpmI (BkAM31D_20495).
Step 9: 2-Phospho-D-glycerate <=> Phosphoenolpyruvate. 2-Phospho-D-glycerate <=> Phosphoenolpyruvate + H2O (R00658, EC 4.2.1.11). Catalysed by enolase 1/2/3: eno (BkAM31D_20490).
Step 10: Phosphoenolpyruvate => Pyruvate. ATP + Pyruvate <=> ADP + Phosphoenolpyruvate (R00200, EC 2.7.1.40). Catalysed by pyruvate kinase: pyk (BkAM31D_18675).

## Reaction sequence 3
Step 1: Acetyl-CoA + Oxaloacetate <=> Citrate. Citrate + CoA <=> Acetyl-CoA + H2O + Oxaloacetate (R00351, EC 2.3.3.1, 2.3.3.5). Catalysed by citrate synthase: citZ (BkAM31D_18660).
Step 2: Citrate => Isocitrate. Citrate <=> cis-Aconitate + H2O (R01325, EC 4.2.1.3). Catalysed by aconitate hydratase: citB_1 (BkAM31D_13870), citB_3 (BkAM31D_23540). Then: Isocitrate <=> cis-Aconitate + H2O (R01900, EC 4.2.1.3). Catalysed by aconitate hydratase: citB_1, citB_3. Alternatively: Citrate <=> Isocitrate (R01324, EC 4.2.1.3). Catalysed by aconitate hydratase: citB_1, citB_3.
Step 3: Isocitrate => 2-Oxoglutarate. Isocitrate + NADP+ <=> Oxalosuccinate + NADPH + H+ (R01899, EC 1.1.1.42). Catalysed by isocitrate dehydrogenase: icd_1 (BkAM31D_07875), icd_2 (BkAM31D_18655). Then: Oxalosuccinate <=> 2-Oxoglutarate + CO2 (R00268, EC 1.1.1.42). Catalysed by isocitrate dehydrogenase: icd_1, icd_2. Alternatively: Isocitrate + NADP+ <=> 2-Oxoglutarate + CO2 + NADPH + H+ (R00267, EC 1.1.1.42). Catalysed by isocitrate dehydrogenase: icd_1, icd_2.
Step 4: 2-Oxoglutarate + Enzyme N6-(lipoyl)lysine => [Dihydrolipoyllysine-residue succinyltransferase] S-succinyldihydrolipoyllysine. 2-Oxoglutarate + Thiamin diphosphate <=> 3-Carboxy-1-hydroxypropyl-ThPP + CO2 (R00621, EC 1.2.4.2). Catalysed by 2-oxoglutarate dehydrogenase E1 component: odhA (BkAM31D_13340). Then: 3-Carboxy-1-hydroxypropyl-ThPP + Enzyme N6-(lipoyl)lysine <=> [Dihydrolipoyllysine-residue succinyltransferase] S-succinyldihydrolipoyllysine + Thiamin diphosphate (R03316, EC 1.2.4.2). Catalysed by 2-oxoglutarate dehydrogenase E1 component: odhA. Alternatively: 2-Oxoglutarate + Enzyme N6-(lipoyl)lysine <=> [Dihydrolipoyllysine-residue succinyltransferase] S-succinyldihydrolipoyllysine + CO2 (R01700, EC 1.2.4.2). Catalysed by 2-oxoglutarate dehydrogenase E1 component: odhA.
Step 5: [Dihydrolipoyllysine-residue succinyltransferase] S-succinyldihydrolipoyllysine => Succinyl-CoA + Enzyme N6-(dihydrolipoyl)lysine. Succinyl-CoA + Enzyme N6-(dihydrolipoyl)lysine <=> CoA + [Dihydrolipoyllysine-residue succinyltransferase] S-succinyldihydrolipoyllysine (R02570, EC 2.3.1.61). Catalysed by 2-oxoglutarate dehydrogenase E2 component (dihydrolipoamide succinyltransferase): odhB (BkAM31D_13335).
Step 6: Enzyme N6-(dihydrolipoyl)lysine => Enzyme N6-(lipoyl)lysine. Enzyme N6-(dihydrolipoyl)lysine + NAD+ <=> Enzyme N6-(lipoyl)lysine + NADH + H+ (R07618, EC 1.8.1.4). Catalysed by dihydrolipoyl dehydrogenase: lpd (BkAM31D_07550), pdhD_1 (BkAM31D_15650), pdhD_2 (BkAM31D_16795).
- Alternative to steps 4-5: 2-Oxoglutarate <=> Succinyl-CoA. 2 Reduced ferredoxin + Succinyl-CoA + CO2 + 2 H+ <=> 2 Oxidized ferredoxin + 2-Oxoglutarate + CoA (R01197, EC 1.2.7.11, 1.2.7.3). Catalysed by 2-oxoglutarate/2-oxoacid ferredoxin oxidoreductase subunit beta: korB (BkAM31D_14340).
Step 7: Succinyl-CoA <=> Succinate. ATP + Succinate + CoA <=> ADP + Orthophosphate + Succinyl-CoA (R00405, EC 6.2.1.5). Catalysed by succinyl-CoA synthetase alpha subunit: sucD (BkAM31D_14830); succinyl-CoA synthetase beta subunit: sucC (BkAM31D_14835).
Step 8: Succinate <=> Fumarate. Quinone + Succinate <=> Hydroquinone + Fumarate (R02164, EC 1.3.5.1). Catalysed by succinate dehydrogenase flavoprotein subunit: frdA (BkAM31D_18380); succinate dehydrogenase iron-sulfur subunit: frdB (BkAM31D_18375); succinate dehydrogenase cytochrome b subunit: sdhC (BkAM31D_18385).
Step 9: Fumarate <=> (S)-Malate. (S)-Malate <=> Fumarate + H2O (R01082, EC 4.2.1.2). Catalysed by fumarate hydratase, class I: ttdB (BkAM31D_03495); fumarate hydratase, class II: fumC (BkAM31D_10380).
Step 10: (S)-Malate => Oxaloacetate. (S)-Malate + NAD+ <=> Oxaloacetate + NADH + H+ (R00342, EC 1.1.1.37). Catalysed by malate dehydrogenase: ldh1_1 (BkAM31D_02825), mdh_3 (BkAM31D_18650), ldhA (BkAM31D_21940). Alternatively: (S)-Malate + Quinone <=> Oxaloacetate + Hydroquinone (R00361, EC 1.1.5.4). Catalysed by malate dehydrogenase (quinone): mqo1 (BkAM31D_25065).

## Reaction sequence 4
Step 1: D-Ribulose 5-phosphate + Formaldehyde <=> D-arabino-Hex-3-ulose 6-phosphate (R05338, EC 4.1.2.43). Catalysed by 3-hexulose-6-phosphate synthase: hxlA_1 (BkAM31D_07120), hxlA_2 (BkAM31D_16315).
Step 2: D-arabino-Hex-3-ulose 6-phosphate <=> D-Fructose 6-phosphate (R05339, EC 5.3.1.27). Catalysed by 6-phospho-3-hexuloisomerase: hxlB_1 (BkAM31D_07115), hxlB_2 (BkAM31D_16320).
Step 3: D-Fructose 6-phosphate => D-Fructose 1,6-bisphosphate. Reaction R00756 (pfkA_1, pfkA_2, pfkA_3), as in step 3 of reaction sequence 2.
Step 4: D-Fructose 1,6-bisphosphate <=> D-Glyceraldehyde 3-phosphate. Reaction R01068 (fbaA_2, fbaA_3), as in step 4 of reaction sequence 2.

## Reaction sequence 5
Step 1: Acetyl-CoA + Oxaloacetate <=> Citrate. Reaction R00351 (citZ), as in step 1 of reaction sequence 3.
Step 2: Citrate => cis-Aconitate. Reaction R01325 (citB_1, citB_3), as in step 2 of reaction sequence 3.
Step 3: cis-Aconitate => Isocitrate. Reaction R01900 (citB_1, citB_3), as in step 2 of reaction sequence 3.
Step 4: Isocitrate => Glyoxylate. Isocitrate <=> Succinate + Glyoxylate (R00479, EC 4.1.3.1). Catalysed by isocitrate/methylisocitrate lyase: aceA (BkAM31D_15750).
Step 5: Acetyl-CoA + Glyoxylate <=> (S)-Malate. (S)-Malate + CoA <=> Acetyl-CoA + H2O + Glyoxylate (R00472, EC 2.3.3.9). Catalysed by malate synthase: glcB (BkAM31D_15905).
Step 6: (S)-Malate <=> Oxaloacetate. Reaction R00342 (ldh1_1, mdh_3, ldhA), as in step 10 of reaction sequence 3.

## Reaction sequence 6
Step 1: Glycine + Lipoylprotein <=> [Protein]-S8-aminomethyldihydrolipoyllysine + CO2 (R03425, EC 1.4.4.2). Catalysed by glycine cleavage system P protein (glycine dehydrogenase) subunit 1: gcvPA (BkAM31D_17025); glycine cleavage system P protein (glycine dehydrogenase) subunit 2: gcvPB (BkAM31D_17020).
Step 2: [Protein]-S8-aminomethyldihydrolipoyllysine + Tetrahydrofolate <=> Dihydrolipoylprotein + 5,10-Methylenetetrahydrofolate + Ammonia (R04125, EC 2.1.2.10). Catalysed by glycine cleavage system T protein (aminomethyltransferase): gcvT (BkAM31D_17030).
Step 3: Dihydrolipoylprotein => Lipoylprotein. Dihydrolipoylprotein + NAD+ <=> Lipoylprotein + NADH + H+ (R03815, EC 1.8.1.4). Catalysed by dihydrolipoyl dehydrogenase: lpd, pdhD_1, pdhD_2.
Step 4: From the substrate of step 2: Glycine + Tetrahydrofolate => Ammonia + 5,10-Methylenetetrahydrofolate. Glycine + Tetrahydrofolate + NAD+ <=> 5,10-Methylenetetrahydrofolate + Ammonia + CO2 + NADH + H+ (R01221, EC 1.4.1.27). Catalysed by glycine cleavage system P protein (glycine dehydrogenase) subunit 1: gcvPA; glycine cleavage system P protein (glycine dehydrogenase) subunit 2: gcvPB; dihydrolipoyl dehydrogenase: lpd, pdhD_1, pdhD_2; glycine cleavage system T protein (aminomethyltransferase): gcvT; glycine cleavage system H protein: gcvH (BkAM31D_20215).

## Reaction sequence 7
Step 1: 3-Phospho-D-glycerate => 3-Phosphonooxypyruvate. 3-Phospho-D-glycerate + NAD+ <=> 3-Phosphonooxypyruvate + NADH + H+ (R01513, EC 1.1.1.95). Catalysed by D-3-phosphoglycerate dehydrogenase / 2-oxoglutarate reductase: serA_2 (BkAM31D_25050).
Step 2: 3-Phosphonooxypyruvate => O-Phospho-L-serine. O-Phospho-L-serine + 2-Oxoglutarate <=> 3-Phosphonooxypyruvate + L-Glutamate (R04173, EC 2.6.1.52). Catalysed by phosphoserine aminotransferase: serC_1 (BkAM31D_04475).
Step 3: O-Phospho-L-serine => L-Serine. O-Phospho-L-serine + H2O <=> L-Serine + Orthophosphate (R00582, EC 3.1.3.3). Catalysed by phosphoserine phosphatase: yjjG_2 (BkAM31D_13095).

## Reaction sequence 8
Step 1: L-Serine => O-Acetyl-L-serine. L-Serine + Acetyl-CoA <=> O-Acetyl-L-serine + CoA (R00586, EC 2.3.1.30). Catalysed by serine O-acetyltransferase: cysE (BkAM31D_00610).
Step 2: O-Acetyl-L-serine + Hydrogen sulfide => L-Cysteine. O-Acetyl-L-serine + Hydrogen sulfide <=> L-Cysteine + Acetate (R00897, EC 2.5.1.47). Catalysed by cysteine synthase: cysK_1 (BkAM31D_00460), cysK_2 (BkAM31D_19095).

## Reaction sequence 9
Step 1: Acetyl-CoA <=> Acetyl phosphate. Acetyl-CoA + Orthophosphate <=> CoA + Acetyl phosphate (R00230, EC 2.3.1.8). Catalysed by phosphate acetyltransferase: pta_1 (BkAM31D_07825), pta_2 (BkAM31D_24740).
Step 2: Acetyl phosphate <=> Acetate. ATP + Acetate <=> ADP + Acetyl phosphate (R00315, EC 2.7.2.1). Catalysed by acetate kinase: ackA (BkAM31D_18805).

## Reaction sequence 10 (genes listed for only part of it)
Step 1: CO2 + D-Ribulose 1,5-bisphosphate => 3-Phospho-D-glycerate. Reaction R00024. No gene is listed for this step.
Step 2: 3-Phospho-D-glycerate <=> 3-Phospho-D-glyceroyl phosphate. Reaction R01512 (pgk), as in step 7 of reaction sequence 2.
Step 3: 3-Phospho-D-glyceroyl phosphate <=> D-Glyceraldehyde 3-phosphate. Reaction R01061 (gapA, gapB), as in step 6 of reaction sequence 2. Alternatively: Reaction R01063 (gapB), as in step 6 of reaction sequence 2.
Step 4: D-Glyceraldehyde 3-phosphate <=> Glycerone phosphate. Reaction R01015 (tpiA), as in step 5 of reaction sequence 2.
Step 5: D-Glyceraldehyde 3-phosphate + Glycerone phosphate <=> D-Fructose 1,6-bisphosphate. Reaction R01068 (fbaA_2, fbaA_3), as in step 4 of reaction sequence 2.
Step 6: D-Fructose 1,6-bisphosphate => D-Fructose 6-phosphate. D-Fructose 1,6-bisphosphate + H2O <=> D-Fructose 6-phosphate + Orthophosphate (R00762, EC 3.1.3.11). Catalysed by fructose-1,6-bisphosphatase II: glpX_1 (BkAM31D_22920), glpX_2 (BkAM31D_24600).
Step 7: D-Fructose 6-phosphate + D-Glyceraldehyde 3-phosphate <=> D-Erythrose 4-phosphate + D-Xylulose 5-phosphate. Reaction R01067 (tkt_1, tkt_2, tkt_3), as in step 8 of reaction sequence 1.
Step 8: D-Erythrose 4-phosphate + Glycerone phosphate => Sedoheptulose 1,7-bisphosphate. Sedoheptulose 1,7-bisphosphate <=> Glycerone phosphate + D-Erythrose 4-phosphate (R01829, EC 4.1.2.13). Catalysed by fructose-bisphosphate aldolase, class II: fbaA_2, fbaA_3.
Step 9: From the product of step 7: D-Erythrose 4-phosphate + D-Fructose 6-phosphate <=> Sedoheptulose 7-phosphate + D-Glyceraldehyde 3-phosphate. Reaction R08575 (tal), as in step 7 of reaction sequence 1.
Step 10: From the product of step 8: Sedoheptulose 1,7-bisphosphate => Sedoheptulose 7-phosphate. Reaction R01845. No gene is listed for this step.
Step 11: Sedoheptulose 7-phosphate + D-Glyceraldehyde 3-phosphate <=> D-Ribose 5-phosphate + D-Xylulose 5-phosphate. Reaction R01641 (tkt_1, tkt_2, tkt_3), as in step 6 of reaction sequence 1.
Step 12: D-Ribose 5-phosphate <=> D-Ribulose 5-phosphate. Reaction R01056 (ywlF_1, ywlF_2), as in step 5 of reaction sequence 1.
Step 13: From the product of step 11: D-Xylulose 5-phosphate <=> D-Ribulose 5-phosphate. Reaction R01529 (rpe), as in step 4 of reaction sequence 1.
Step 14: D-Ribulose 5-phosphate => D-Ribulose 1,5-bisphosphate. Reaction R01523. No gene is listed for this step.

## Reaction sequence 11 (genes listed for only part of it)
Step 1: Acetyl-CoA <=> Pyruvate. 2 Reduced ferredoxin + Acetyl-CoA + CO2 + 2 H+ <=> 2 Oxidized ferredoxin + Pyruvate + CoA (R01196, EC 1.2.7.11). Catalysed by 2-oxoglutarate/2-oxoacid ferredoxin oxidoreductase subunit beta: korB.
Step 2: Pyruvate => Phosphoenolpyruvate. Reaction R00199 or R00206. No gene is listed for this step.
Step 3: Phosphoenolpyruvate => Oxaloacetate. Orthophosphate + Oxaloacetate <=> H2O + Phosphoenolpyruvate + CO2 (R00345, EC 4.1.1.31). Catalysed by phosphoenolpyruvate carboxylase: ppc_1 (BkAM31D_01650), ppc_2 (BkAM31D_10395).
- Alternative to steps 2-3: Pyruvate => Oxaloacetate. ATP + Pyruvate + HCO3- <=> ADP + Orthophosphate + Oxaloacetate (R00344, EC 6.4.1.1). Catalysed by pyruvate carboxylase: cfiB_2 (BkAM31D_15520).
Step 4: Oxaloacetate <=> (S)-Malate. Reaction R00342 (ldh1_1, mdh_3, ldhA), as in step 10 of reaction sequence 3.
Step 5: (S)-Malate <=> Fumarate. Reaction R01082 (ttdB, fumC), as in step 9 of reaction sequence 3.
Step 6: Fumarate <=> Succinate. Reaction R02164 (frdA, frdB, sdhC), as in step 8 of reaction sequence 3.
Step 7: Succinate <=> Succinyl-CoA. Reaction R00405 (sucD, sucC), as in step 7 of reaction sequence 3.
Step 8: Succinyl-CoA <=> 2-Oxoglutarate. Reaction R01197 (korB), as in the alternative to steps 4-5 of reaction sequence 3.
Step 9: 2-Oxoglutarate <=> Isocitrate. Reaction R00267 (icd_1, icd_2), as in step 3 of reaction sequence 3.
Step 10: Isocitrate => cis-Aconitate. Reaction R01900 (citB_1, citB_3), as in step 2 of reaction sequence 3.
Step 11: cis-Aconitate => Citrate. Reaction R01325 (citB_1, citB_3), as in step 2 of reaction sequence 3.
Step 12: Citrate => (3S)-Citryl-CoA. Reaction R01322. No gene is listed for this step.
Step 13: (3S)-Citryl-CoA => Oxaloacetate + Acetyl-CoA. Reaction R00354. No gene is listed for this step.

## Reaction sequence 12 (genes listed for only part of it)
Step 1: D-Gluconic acid => 2-Dehydro-3-deoxy-D-gluconate. Reaction R01538. No gene is listed for this step.
Step 2: 2-Dehydro-3-deoxy-D-gluconate => 2-Dehydro-3-deoxy-6-phospho-D-gluconate. ATP + 2-Dehydro-3-deoxy-D-gluconate <=> ADP + 2-Dehydro-3-deoxy-6-phospho-D-gluconate (R01541, EC 2.7.1.45). Catalysed by 2-dehydro-3-deoxygluconokinase: kdgK (BkAM31D_06570).
Step 3: 2-Dehydro-3-deoxy-6-phospho-D-gluconate <=> D-Glyceraldehyde 3-phosphate + Pyruvate (R05605, EC 4.1.2.14). Catalysed by 2-dehydro-3-deoxyphosphogluconate aldolase / (4S)-4-hydroxy-2-oxoglutarate aldolase: kdgA (BkAM31D_06595).
Step 4: D-Glyceraldehyde 3-phosphate <=> 3-Phospho-D-glyceroyl phosphate. Reaction R01061 (gapA, gapB), as in step 6 of reaction sequence 2. Alternatively: Reaction R01063 (gapB), as in step 6 of reaction sequence 2.
Step 5: 3-Phospho-D-glyceroyl phosphate <=> 3-Phospho-D-glycerate. Reaction R01512 (pgk), as in step 7 of reaction sequence 2.

## Reaction sequence 13
Step 1: Propanoyl-CoA => (S)-Methylmalonyl-CoA. ATP + Propanoyl-CoA + HCO3- <=> ADP + Orthophosphate + (S)-Methylmalonyl-CoA (R01859, EC 6.4.1.3). Catalysed by propionyl-CoA carboxylase beta subunit: BkAM31D_17735.
Step 2: (S)-Methylmalonyl-CoA => (R)-Methylmalonyl-CoA. (R)-Methylmalonyl-CoA <=> (S)-Methylmalonyl-CoA (R02765, EC 5.1.99.1). Catalysed by methylmalonyl-CoA/ethylmalonyl-CoA epimerase: BkAM31D_05915.
Step 3: (R)-Methylmalonyl-CoA <=> Succinyl-CoA (R00833, EC 5.4.99.2). Catalysed by methylmalonyl-CoA mutase: mutB (BkAM31D_17725), scpA_2 (BkAM31D_17730).

## Further reactions
- Acetyl-CoA => Malonyl-CoA. ATP + Acetyl-CoA + HCO3- <=> ADP + Orthophosphate + Malonyl-CoA (R00742, EC 6.4.1.2). Catalysed by acetyl-CoA carboxylase, biotin carboxylase subunit: cfiB_1 (BkAM31D_04320), accC (BkAM31D_16900); acetyl-CoA carboxylase biotin carboxyl carrier protein: yngHB (BkAM31D_04325), accB (BkAM31D_16905).
- Crotonoyl-CoA <=> (S)-3-Hydroxybutanoyl-CoA. (S)-3-Hydroxybutanoyl-CoA <=> Crotonoyl-CoA + H2O (R03026, EC 4.2.1.150, 4.2.1.17). Catalysed by short-chain-enoyl-CoA hydratase: paaF_1 (BkAM31D_02930), paaF_3 (BkAM31D_03030), paaF_5 (BkAM31D_07560), echA8_4 (BkAM31D_08905), echA8_5 (BkAM31D_23460); enoyl-CoA hydratase / 3-hydroxyacyl-CoA dehydrogenase: mmgB_3 (BkAM31D_08725).
- (S)-3-Hydroxybutanoyl-CoA <=> Acetoacetyl-CoA. (S)-3-Hydroxybutanoyl-CoA + NAD+ <=> Acetoacetyl-CoA + NADH + H+ (R01975, EC 1.1.1.35). Catalysed by 3-hydroxyacyl-CoA dehydrogenase: fadN (BkAM31D_20240); enoyl-CoA hydratase / 3-hydroxyacyl-CoA dehydrogenase: mmgB_3.
- Acetoacetyl-CoA <=> Acetyl-CoA. 2 Acetyl-CoA <=> CoA + Acetoacetyl-CoA (R00238, EC 2.3.1.9). Catalysed by acetyl-CoA C-acetyltransferase: BkAM31D_08730, thlA_1 (BkAM31D_08975), thlA_2 (BkAM31D_16410), thlA_3 (BkAM31D_23385), mmgA (BkAM31D_24665).
- (2S)-Ethylmalonyl-CoA <=> (2R)-Ethylmalonyl-CoA (R09979, EC 5.1.99.1). Catalysed by methylmalonyl-CoA/ethylmalonyl-CoA epimerase: BkAM31D_05915.
- Hydrogen peroxide => Oxygen. 2 Hydrogen peroxide <=> Oxygen + 2 H2O (R00009, EC 1.11.1.6). Catalysed by catalase: katA (BkAM31D_22315).
- Glycine => L-Serine. 5,10-Methylenetetrahydrofolate + Glycine + H2O <=> Tetrahydrofolate + L-Serine (R00945, EC 2.1.2.1). Catalysed by glycine hydroxymethyltransferase: glyA (BkAM31D_24435).
- (S)-Malate <=> Pyruvate. (S)-Malate + NAD+ <=> Pyruvate + CO2 + NADH + H+ (R00214, EC 1.1.1.38). Catalysed by malate dehydrogenase (oxaloacetate-decarboxylating): BkAM31D_18705.
- Acetate => Acetyl-CoA. ATP + Acetate + CoA <=> AMP + Diphosphate + Acetyl-CoA (R00235, EC 6.2.1.1). Catalysed by acetyl-CoA synthetase: acsA_1 (BkAM31D_04350), acsA_2 (BkAM31D_06785), acsA_3 (BkAM31D_18920).
- 10-Formyltetrahydrofolate => 5,10-Methenyltetrahydrofolate. 5,10-Methenyltetrahydrofolate + H2O <=> 10-Formyltetrahydrofolate + H+ (R01655, EC 3.5.4.9). Catalysed by methylenetetrahydrofolate dehydrogenase (NADP+) / methenyltetrahydrofolate cyclohydrolase: folD (BkAM31D_16885).
- 5,10-Methenyltetrahydrofolate => 5,10-Methylenetetrahydrofolate. 5,10-Methylenetetrahydrofolate + NADP+ <=> 5,10-Methenyltetrahydrofolate + NADPH (R01220, EC 1.5.1.5). Catalysed by methylenetetrahydrofolate dehydrogenase (NADP+) / methenyltetrahydrofolate cyclohydrolase: folD.
- Propanoyl-CoA => Propenoyl-CoA. Electron-transferring flavoprotein + Propanoyl-CoA <=> Reduced electron-transferring flavoprotein + Propenoyl-CoA (R04432, EC 1.3.8.1). Catalysed by butyryl-CoA dehydrogenase: acdA_3 (BkAM31D_24650).
- Oxaloacetate => Phosphoenolpyruvate. ATP + Oxaloacetate <=> ADP + Phosphoenolpyruvate + CO2 (R00341, EC 4.1.1.49). Catalysed by phosphoenolpyruvate carboxykinase (ATP): pckA (BkAM31D_19215).
- D-Ribose 5-phosphate <=> 5-Phospho-alpha-D-ribose 1-diphosphate. ATP + D-Ribose 5-phosphate <=> AMP + 5-Phospho-alpha-D-ribose 1-diphosphate (R01049, EC 2.7.6.1). Catalysed by ribose-phosphate pyrophosphokinase: prs (BkAM31D_00325).
- 2-Oxoglutarate <=> L-Glutamate. L-Glutamate + NADP+ + H2O <=> 2-Oxoglutarate + Ammonia + NADPH + H+ (R00248, EC 1.4.1.3). Catalysed by glutamate dehydrogenase (NAD(P)+): gdhA_1 (BkAM31D_07010).
- (Z)-But-2-ene-1,2,3-tricarboxylate <=> (2S,3R)-3-Hydroxybutane-1,2,3-tricarboxylate. (2S,3R)-3-Hydroxybutane-1,2,3-tricarboxylate <=> (Z)-But-2-ene-1,2,3-tricarboxylate + H2O (R04425, EC 4.2.1.99). Catalysed by aconitate hydratase A / 2-methylisocitrate dehydratase: citB_1, citB_3.
- Pyruvate => Acetyl-CoA. Pyruvate + CoA + NAD+ <=> Acetyl-CoA + CO2 + NADH + H+ (R00209, EC 1.2.1.104). Catalysed by pyruvate dehydrogenase E1 component subunit alpha: pdhA (BkAM31D_15665); pyruvate dehydrogenase E1 component subunit beta: pdhB (BkAM31D_15660); dihydrolipoyl dehydrogenase: lpd, pdhD_1, pdhD_2; pyruvate dehydrogenase E2 component (dihydrolipoyllysine-residue acetyltransferase): pdhC_1 (BkAM31D_07545), pdhC_2 (BkAM31D_15655).
- Butanoyl-CoA => Crotonoyl-CoA. Butanoyl-CoA + FAD <=> FADH2 + Crotonoyl-CoA (R01175, EC 1.3.8.1). Catalysed by butyryl-CoA dehydrogenase: acdA_3.
- (S)-3-Hydroxybutanoyl-CoA <=> Acetoacetyl-CoA. (S)-3-Hydroxybutanoyl-CoA + NADP+ <=> Acetoacetyl-CoA + NADPH + H+ (R01976, EC 1.1.1.157). Catalysed by 3-hydroxybutyryl-CoA dehydrogenase: mmgB_1 (BkAM31D_02830), paaH (BkAM31D_03010), mmgB_2 (BkAM31D_03015), mmgB_4 (BkAM31D_08970), mmgB_5 (BkAM31D_24660).
- 2-Oxoglutarate => Succinyl-CoA. 2-Oxoglutarate + CoA + NAD+ <=> Succinyl-CoA + CO2 + NADH + H+ (R08549, EC 1.2.1.105). Catalysed by 2-oxoglutarate dehydrogenase E1 component: odhA; dihydrolipoyl dehydrogenase: lpd, pdhD_1, pdhD_2; 2-oxoglutarate dehydrogenase E2 component (dihydrolipoamide succinyltransferase): odhB.
- alpha-D-Glucose 6-phosphate <=> beta-D-Fructose 6-phosphate (R02740, EC 5.3.1.9). Catalysed by glucose-6-phosphate isomerase: pgiB, pgi.
- L-Serine => Ammonia + Pyruvate. L-Serine <=> Pyruvate + Ammonia (R00220, EC 4.3.1.17, 4.3.1.19). Catalysed by L-serine dehydratase: sdhA (BkAM31D_14965), sdhB (BkAM31D_14970); threonine dehydratase: ilvA (BkAM31D_11275).
- D-Gluconic acid => 6-Phospho-D-gluconate. ATP + D-Gluconic acid <=> ADP + 6-Phospho-D-gluconate (R01737, EC 2.7.1.12). Catalysed by gluconokinase: xylB_1 (BkAM31D_16125).
- Formaldehyde => Formate. S-Formylglutathione + H2O <=> Formate + Glutathione (R00527, EC 3.1.2.12). Catalysed by S-formylglutathione hydrolase: BkAM31D_23190.
- Formaldehyde => Formate. S-(Hydroxymethyl)glutathione + NAD+ <=> S-Formylglutathione + NADH + H+ (R06983, EC 1.1.1.284). Catalysed by S-(hydroxymethyl)glutathione dehydrogenase / alcohol dehydrogenase: fdm (BkAM31D_07320), fdhA_1 (BkAM31D_07355), fdhA_2 (BkAM31D_11910), fdhA_3 (BkAM31D_16215), frmA (BkAM31D_23195).

This pathway is Carbon metabolism - Halalkalibacter krulwichiae.
KEGG pathway bkw01200
Class: Pathway map

Carbon metabolism is the most basic aspect of life. This map presents an overall view of central carbon metabolism, where the number of carbons is shown for each compound denoted by a circle, excluding a cofactor (CoA, CoM, THF, or THMPT) that is replaced by an asterisk. The map contains carbon utilization pathways of glycolysis (map00010), pentose phosphate pathway (map00030), and citrate cycle (map00020), and six known carbon fixation pathways (map00710 and map00720) as well as some pathways of methane metabolism (map00680). The six carbon fixation pathways are: (1) reductive pentose phosphate cycle (Calvin cycle) in plants and cyanobacteria that perform oxygenic photosynthesis, (2) reductive citrate cycle in photosynthetic green sulfur bacteria and some chemolithoautotrophs, (3) 3-hydroxypropionate bi-cycle in photosynthetic green nonsulfur bacteria, two variants of 4-hydroxybutyrate pathways in Crenarchaeota called (4) hydroxypropionate-hydroxybutyrate cycle and (5) dicarboxylate-hydroxybutyrate cycle, and (6) reductive acetyl-CoA pathway in methanogenic bacteria.

## Modules complete in this genome
- Serine biosynthesis, glycerate-3P => serine (M00020)
- Cysteine biosynthesis, serine => cysteine (M00021)
- Formaldehyde assimilation, ribulose monophosphate pathway (M00345)
- Citrate cycle, first carbon oxidation, oxaloacetate => 2-oxoglutarate (M00010)
- Citrate cycle, second carbon oxidation, 2-oxoglutarate => oxaloacetate (M00011)
- Glyoxylate cycle (M00012)
- Glycolysis, core module involving three-carbon compounds (M00002)
- Pentose phosphate pathway (Pentose phosphate cycle) (M00004)
- PRPP biosynthesis, ribose-5P => PRPP (M00005)
- Pentose phosphate pathway, oxidative phase, glucose-6P => ribulose-5P (M00006)
- Glycolysis (Embden-Meyerhof pathway), glucose => pyruvate (M00001)
- Pentose phosphate pathway, non-oxidative phase, fructose-6P => ribose-5P (M00007)
- Citrate cycle (TCA cycle, Krebs cycle) (M00009)
- Glycine cleavage system (M00621)
- Phosphate acetyltransferase-acetate kinase pathway, acetyl-CoA => acetate (M00579)
- CAM (Crassulacean acid metabolism), dark (M00168)
- Pyruvate oxidation, pyruvate => acetyl-CoA (M00307)
